Ecoli_iJR904.glc.l3 (cnapy-org/metabolic-pathway-maps), a genome-scale metabolic model of an organism or community that the file does not name: subsystems with one or two reactions (part 11 of 12)

Threonine and Lysine Metabolismgene_association: (b0870) or (b2551)name: Threonine aldolase#ABBREVIATION:LtaA#equation: [c] : thr-L ltgenes: Noneproteins: Noneec_number: 4.1.2.5confidence_level: 4abbreviation: R_THRArsynonyms: _0locus: b2551#ABBREVIATION:glyA#ECNUMBERS:2.1.2.1#
- L-Threonine <-> Acetaldehyde + Glycine in the cytosol. Threonine Aldolase, no gene assigned.

Cofactor and Prosthetic Group Biosynthesisgene_association: (b2563)name: Holo-acp synthase#ABBREVIATION:AcpS#equation: [c] : apoACP + coa -- ACP + h + papgenes: Noneproteins: Noneec_number: 2.7.8.7confidence_level: 0abbreviation: R_ACPS1synonyms: _0locus: b2563#ABBREVIATION:acpS#ECNUMBERS:2.7.8.7#
- apoprotein + CoA -> acyl carrier protein + H+ + Adenosine 3',5'-bisphosphate in the cytosol. acyl-carrier protein synthase (EC 2.7.8.7), no gene assigned.

Alternate Carbon Metabolismgene_association: (b1033) or (b3553)name: _2-ketoacid reductase#ABBREVIATION:YcdW#equation: [c] : h + hpyr + nadh -- glyc-R + nadgenes: Noneproteins: Noneconfidence_level: 4abbreviation: R_HPYRRxsynonyms: _0locus: b3553#ABBREVIATION:yiaE#ECNUMBERS:1.1.1.79,-!-,1.1.1.215#
- H+ + Hydroxypyruvate + NADH -> (R)-Glycerate + NAD+ in the cytosol. Hydroxypyruvate reductase (NADH) (EC 1.1.1.26, 1.1.1.29, 1.1.1.81), no gene assigned.

Alternate Carbon Metabolismgene_association: (b1033) or (b3553)name: _2-ketoacid reductase#ABBREVIATION:YcdW#equation: [c] : h + hpyr + nadph -- glyc-R + nadpgenes: Noneproteins: Noneconfidence_level: 4abbreviation: R_HPYRRysynonyms: _0locus: b3553#ABBREVIATION:yiaE#ECNUMBERS:1.1.1.79,-!-,1.1.1.215#
- H+ + Hydroxypyruvate + NADPH -> (R)-Glycerate + NADP+ in the cytosol. Hydroxypyruvate reductase (NADPH) (EC 1.1.1, 1.1.1.79, 1.1.1.81), no gene assigned.

Alternate Carbon Metabolismgene_association: (b3693)name: _2-oxo-3-deoxygalactonate kinase#ABBREVIATION:DgoK#equation: [c] : 2dh3dgal + atp -- 2dh3dgal6p + adp + hgenes: Noneproteins: Noneec_number: 2.7.1.58confidence_level: 0abbreviation: R_DDGALKsynonyms: _3locus: b3693#ABBREVIATION:dgoK#ECNUMBERS:2.7.1.58#
- 2-Dehydro-3-deoxy-D-galactonate + ATP -> 2-Dehydro-3-deoxy-D-galactonate 6-phosphate + ADP + H+ in the cytosol. _2-dehydro-3-deoxygalactonokinase (EC 2.7.1.178, 2.7.1.58), no gene assigned.

Oxidative Phosphorylationgene_association: (b1109)name: NADH dehydrogenase II#ABBREVIATION:Ndh#equation: [c] : h + nadh + q8 -- nad + q8h2genes: Noneproteins: Noneec_number: 1.6.5.3confidence_level: 0abbreviation: R_NADH5synonyms: _0locus: b1109#ABBREVIATION:ndh#ECNUMBERS:1.16.1.-,-!-,1.6.99.3#
- H+ + NADH + Ubiquinone-8 -> NAD+ + Ubiquinol-8 in the cytosol. NADH dehydrogenase (ubiquinone-8 ), no gene assigned.

Tyrosine, Tryptophan, and Phenylalanine Metabolismgene_association: (b1264) and (b1263)name: Anthranilate synthase I#ABBREVIATION:TrpEec#equation: [c] : chor + gln-L -- anth + glu-L + h + pyrgenes: Noneproteins: Noneec_number: 4.1.3.27confidence_level: 0abbreviation: R_ANSsynonyms: _0locus: b1264#ABBREVIATION:trpE#ECNUMBERS:4.1.3.27#
- chorismate + L-Glutamine -> Anthranilate + L-Glutamate + H+ + Pyruvate in the cytosol. anthranilate synthase (EC 4.1.3.27), no gene assigned.

Oxidative Phosphorylationgene_association: (b2285 and b2284 and b2281 and b2287 and b2276 and b2283 and b2288 and b2282 and b2286 and b2277 and b2278 and b2280 and b2279)name: NADH dehydrogenase I#ABBREVIATION:Nuo#equation: (3) h[c] + mqn8[c] + nadh[c] -- (2) h[e] + mql8[c] + nad[c]genes: Noneproteins: Noneec_number: 1.6.5.3confidence_level: 0abbreviation: R_NADH7synonyms: _0locus: b2288#ABBREVIATION:nuoA#
- 3 H+ [cytosol] + Menaquinone 8 [cytosol] + NADH [cytosol] -> 2 H+ [extraorganism] + Menaquinol 8 [cytosol] + NAD+ [cytosol]. NADH dehydrogenase (menaquinone-8 & 2 protons) (EC 1.6.5.3), no gene assigned.

Oxidative Phosphorylationgene_association: (b2285 and b2284 and b2281 and b2287 and b2276 and b2283 and b2288 and b2282 and b2286 and b2277 and b2278 and b2280 and b2279)name: NADH dehydrogenase I#ABBREVIATION:Nuo#equation: (4.5) h[c] + nadh[c] + q8[c] -- (3.5) h[e] + nad[c] + q8h2[c]genes: Noneproteins: Noneec_number: 1.6.5.3confidence_level: 0abbreviation: R_NADH6synonyms: _0locus: b2288#ABBREVIATION:nuoA#
- 4.5 H+ [cytosol] + NADH [cytosol] + Ubiquinone-8 [cytosol] -> 3.5 H+ [extraorganism] + NAD+ [cytosol] + Ubiquinol-8 [cytosol]. NADH dehydrogenase (ubiquinone-8 & 3.5 protons) (EC 1.6.5.3), no gene assigned.

Oxidative Phosphorylationgene_association: (b1109)name: NADH dehydrogenase II#ABBREVIATION:Ndh#equation: [c] : 2dmmq8 + h + nadh -- 2dmmql8 + nadgenes: Noneproteins: Noneec_number: 1.6.5.3confidence_level: 0abbreviation: R_NADH9synonyms: _0locus: b1109#ABBREVIATION:ndh#ECNUMBERS:1.16.1.-,-!-,1.6.99.3#
- 2-Demethylmenaquinone 8 + H+ + NADH -> 2-Demethylmenaquinol 8 + NAD+ in the cytosol. NADH dehydrogenase (demethylmenaquinone-8 & 0 protons), no gene assigned.

Oxidative Phosphorylationgene_association: (b2285 and b2284 and b2281 and b2287 and b2276 and b2283 and b2288 and b2282 and b2286 and b2277 and b2278 and b2280 and b2279)name: NADH dehydrogenase I#ABBREVIATION:Nuo#equation: _2dmmq8[c] + (3.8) h[c] + nadh[c] -- 2dmmql8[c] + (2.8) h[e] + nad[c]genes: Noneproteins: Noneec_number: 1.6.5.3confidence_level: 0abbreviation: R_NADH8synonyms: _0locus: b2288#ABBREVIATION:nuoA#
- 2-Demethylmenaquinone 8 [cytosol] + 3.8 H+ [cytosol] + NADH [cytosol] -> 2-Demethylmenaquinol 8 [cytosol] + 2.8 H+ [extraorganism] + NAD+ [cytosol]. NADH dehydrogenase (demethylmenaquinone-8 & 2.8 protons) (EC 1.6.5.3), no gene assigned.

Purine and Pyrimidine Biosynthesisgene_association: (b2476)name: phosphoribosyaminoimidazole-succinocarboxamide synthetase#ABBREVIATION:PurC#equation: [c] : 5aizc + asp-L + atp ltgenes: Noneproteins: Noneec_number: 6.3.2.6confidence_level: 0abbreviation: R_PRASCSsynonyms: _0locus: b2476#ABBREVIATION:purC#ECNUMBERS:6.3.2.6#
- 5-amino-1-(5-phospho-D-ribosyl)imidazole-4-carboxylate + L-Aspartate + ATP <-> (S)-2-[5-Amino-1-(5-phospho-D-ribosyl)imidazole-4-carboxamido]succinate + ADP + H+ + Phosphate in the cytosol. phosphoribosylaminoimidazolesuccinocarboxamide synthase, no gene assigned.

Alternate Carbon Metabolismgene_association: (b4383)name: Phosphopentomutase#ABBREVIATION:DeoB#equation: [c] : 2dr1p ltgenes: Noneproteins: Noneec_number: 5.4.2.7confidence_level: 0abbreviation: R_PPM2synonyms: _0locus: b4383#ABBREVIATION:deoB#ECNUMBERS:5.4.2.7#
- 2-Deoxy-D-ribose 1-phosphate <-> 2-Deoxy-D-ribose 5-phosphate in the cytosol. phosphopentomutase 2 (deoxyribose) (EC 5.4.2.7), no gene assigned.

Alternate Carbon Metabolismgene_association: (b1276) or (b0118)name: aconitase B#ABBREVIATION:AcnB#equation: [c] : 2mcacn + h2o -- micitgenes: Noneproteins: Noneec_number: 4.2.1.99confidence_level: 1abbreviation: R_MICITDsynonyms: _0locus: b1276#ABBREVIATION:acnA#ECNUMBERS:4.2.1.3#
- cis-2-Methylaconitate + H2O -> methylisocitrate in the cytosol. _2-methylisocitrate dehydratase, no gene assigned.

Transport, Extracellularequation: xan[e] ltgenes: Noneproteins: Noneconfidence_level: 0abbreviation: R_XANtsynonyms: _0gene_association: None
- Xanthine [extraorganism] <-> Xanthine [cytosol]. xanthine reversible transport, no gene assigned.

Cofactor and Prosthetic Group Biosynthesisgene_association: (b0776)name: _8-amino-7-oxononanoate synthase#ABBREVIATION:BioF#equation: [c] : ala-L + h + pmcoa ltgenes: Noneproteins: Noneec_number: 2.3.1.47confidence_level: 0abbreviation: R_AOXSrsynonyms: _0locus: b0776#ABBREVIATION:bioF#ECNUMBERS:2.3.1.47#
- L-Alanine + H+ + Pimeloyl-CoA <-> 8-Amino-7-oxononanoate + CO2 + CoA in the cytosol. _8-amino-7-oxononanoate synthase (EC 2.3.1.47), no gene assigned.

Valine, Leucine, and Isoleucine Metabolismgene_association: (b3771)name: dihidroxy acid dehydratase#ABBREVIATION:IlvD#equation: [c] : 23dhmb -- 3mob + h2ogenes: Noneproteins: Noneec_number: 4.2.1.9confidence_level: 0abbreviation: R_DHAD1synonyms: _0locus: b3771#ABBREVIATION:ilvD#ECNUMBERS:4.2.1.9#
- (R)-2,3-Dihydroxy-3-methylbutanoate -> 3-Methyl-2-oxobutanoate + H2O in the cytosol. dihydroxy-acid dehydratase (2,3-dihydroxy-3-methylbutanoate) (EC 4.2.1.9), no gene assigned.

Alternate Carbon Metabolismgene_association: (b1386)name: tyramine oxidase#ABBREVIATION:TynA#equation: [c] : h2o + o2 + peamn -- h2o2 + nh4 + pacaldgenes: Noneproteins: Noneec_number: 1.4.3.6confidence_level: 4abbreviation: R_PEAMNOsynonyms: _0locus: b1386#ABBREVIATION:tynA#ECNUMBERS:1.4.3.6#
- H2O + O2 + Phenethylamine -> Hydrogen peroxide + Ammonium + Phenylacetaldehyde in the cytosol. Phenethylamine oxidase (EC 1.4.3.21, 1.4.3.22, 1.4.3.4), no gene assigned.

Cell Envelope Biosynthesisgene_association: (b3730)name: N-acetylglucosamine-1-phosphate-uridyltransferase#ABBREVIATION:GlmUec#equation: [c] : accoa + gam1p -- acgam1p + coa + hgenes: Noneproteins: Noneec_number: 2.3.1.157confidence_level: 0abbreviation: R_G1PACTsynonyms: _0locus: b3730#ABBREVIATION:glmU#ECNUMBERS:2.7.7.23#
- Acetyl-CoA + D-Glucosamine 1-phosphate -> N-Acetyl-D-glucosamine 1-phosphate + CoA + H+ in the cytosol. glucosamine-1-phosphate N-acetyltransferase (EC 2.3.1.157, 2.3.1.4), no gene assigned.

Nucleotide Salvage Pathwaygene_association: (b0474)name: Adenylate kinase#ABBREVIATION:Adk#equation: [c] : atp + damp ltgenes: Noneproteins: Noneec_number: 2.7.4.11confidence_level: 0abbreviation: R_DADKsynonyms: _0locus: b0474#ABBREVIATION:adk#ECNUMBERS:2.7.4.3#
- ATP + dAMP <-> ADP + dADP in the cytosol. deoxyadenylate kinase (EC 2.7.4.11, 2.7.4.13, 2.7.4.3), no gene assigned.

Transport, Extracellulargene_association: (b3666)name: MFS, hexose phosphate:phosphate transporter#ABBREVIATION:UhpT#equation: fuc1p-L[e] + (2) pi[c] -- fuc1p-L[c] + (2) pi[e]genes: Noneproteins: Noneconfidence_level: 4abbreviation: R_FUCPt6_2synonyms: _0locus: b3666#ABBREVIATION:uhpT#
- L-Fucose 1-phosphate [extraorganism] + 2 Phosphate [cytosol] -> L-Fucose 1-phosphate [cytosol] + 2 Phosphate [extraorganism]. Fucose 1-phosphate transport via phosphate antiport, no gene assigned.

Transport, Extracellularequation: o2[e] ltgenes: Noneproteins: Noneconfidence_level: 0abbreviation: R_O2tsynonyms: _0gene_association: None
- O2 [extraorganism] <-> O2 [cytosol]. o2 transport (diffusion), no gene assigned.

Cell Envelope Biosynthesisgene_association: (b0381) or (b0092)name: D-alanine-D-alanine ligase B#ABBREVIATION:DdlB#equation: [c] : (2) ala-D + atp ltgenes: Noneproteins: Noneec_number: 6.3.2.4confidence_level: 0abbreviation: R_ALAALArsynonyms: _0locus: b0381#ABBREVIATION:ddlA#ECNUMBERS:6.3.2.4#
- 2 D-Alanine + ATP <-> ADP + D-Alanyl-D-alanine + H+ + Phosphate in the cytosol. D-alanine-D-alanine ligase (reversible) (EC 6.3.2.4), no gene assigned.

Purine and Pyrimidine Biosynthesisgene_association: (b2312)name: Amidophosphoribosyltransferase#ABBREVIATION:PurF#equation: [c] : gln-L + h2o + prpp -- glu-L + ppi + pramgenes: Noneproteins: Noneec_number: 2.4.2.14confidence_level: 0abbreviation: R_GLUPRTsynonyms: _0locus: b2312#ABBREVIATION:purF#ECNUMBERS:2.4.2.14#
- L-Glutamine + H2O + 5-Phospho-alpha-D-ribose 1-diphosphate -> L-Glutamate + Diphosphate + 5-Phospho-beta-D-ribosylamine in the cytosol. glutamine phosphoribosyldiphosphate amidotransferase (EC 2.4.2.14), no gene assigned.

Cofactor and Prosthetic Group Biosynthesisgene_association: (b2927)name: Erythrose-4-phosphate dehydrogenase#ABBREVIATION:Epd#equation: [c] : e4p + h2o + nad ltgenes: Noneproteins: Noneconfidence_level: 0abbreviation: R_E4PDsynonyms: _0locus: b2927#ABBREVIATION:epd#ECNUMBERS:1.2.1.9#
- D-Erythrose 4-phosphate + H2O + NAD+ <-> 4-Phospho-D-erythronate + 2 H+ + NADH in the cytosol. Erythrose 4-phosphate dehydrogenase (EC 1.2.1.72), no gene assigned.

Oxidative Phosphorylationgene_association: (b0124)name: Glucose dehydrogenase (periplasmic)#ABBREVIATION:Gcd#equation: glc-D[e] + h2o[e] + q8[c] -- glcn[e] + h[e] + q8h2[c]genes: Noneproteins: Noneconfidence_level: 4abbreviation: R_GLCDesynonyms: _0locus: b0124#ABBREVIATION:gcd#ECNUMBERS:1.1.5.2#
- D-Glucose [extraorganism] + H2O [extraorganism] + Ubiquinone-8 [cytosol] -> D-Gluconate [extraorganism] + H+ [extraorganism] + Ubiquinol-8 [cytosol]. Glucose dehydrogenase (ubiquinone-8 as acceptor), no gene assigned.

Citric Acid Cyclegene_association: (b0616 and b0615 and b0617)name: Citrate lyase#ABBREVIATION:CitDEF#equation: [c] : cit -- ac + oaagenes: Noneproteins: Noneec_number: 4.1.3.6confidence_level: 4abbreviation: R_CITLsynonyms: _0locus: b0617#ABBREVIATION:citD#ECNUMBERS:4.1.3.6#
- Citrate -> Acetate + Oxaloacetate in the cytosol. Citrate lyase (EC 4.1.3.6), no gene assigned.

Membrane Lipid Metabolismgene_association: (b1805) and (b3845) and (b0221) and (b3846)name: acyl-coA dehydrogenase#ABBREVIATION:FadE#equation: [c] : atp + (7) coa + (6) fad + (6) h2o + (6) nad + ttdca -- (7) accoa + amp + (6) fadh2 + (6) h + (6) nadh + ppigenes: Noneproteins: Noneconfidence_level: 0abbreviation: R_FAO1synonyms: _0locus: b3846#ABBREVIATION:fadB#ECNUMBERS:5.3.3.8,-!-,4.2.1.17,-!-,5.1.2.3,-!-,1.1.1.35#
- ATP + 7 CoA + 6 FAD + 6 H2O + 6 NAD+ + tetradecanoate (n-C14:0) -> 7 Acetyl-CoA + AMP + 6 FADH2 + 6 H+ + 6 NADH + Diphosphate in the cytosol. Fatty acid oxidation (tetradecanoate), no gene assigned.

Alternate Carbon Metabolismgene_association: (b2919)name: methylmalonyl-CoA decarboxylase#ABBREVIATION:YgfG#equation: [c] : h + mmcoa-S -- co2 + ppcoagenes: Noneproteins: Noneec_number: 4.1.1.41confidence_level: 4abbreviation: R_MMCDsynonyms: _3locus: b2919#ABBREVIATION:ygfG#ECNUMBERS:4.1.1.41#
- H+ + (S)-Methylmalonyl-CoA -> CO2 + Propanoyl-CoA in the cytosol. Methylmalonyl-CoA decarboxylase (EC 4.1.1.41, 4.1.1.9), no gene assigned.

Transport, Extracellulargene_association: (b4132)name: APC, lysine cadaverine antiporter#ABBREVIATION:CadB#equation: _15dap[c] + h[e] + lys-L[e] -- 15dap[e] + h[c] + lys-L[c]genes: Noneproteins: Noneconfidence_level: 0abbreviation: R_CADVtsynonyms: _0locus: b4132#ABBREVIATION:cadB#
- 1,5-Diaminopentane [cytosol] + H+ [extraorganism] + L-Lysine [extraorganism] -> 1,5-Diaminopentane [extraorganism] + H+ [cytosol] + L-Lysine [cytosol]. Lysine/Cadaverine antiporter, no gene assigned.

Membrane Lipid Metabolismgene_association: (b1805) and (b3845) and (b0221) and (b3846)name: acyl-coA dehydrogenase#ABBREVIATION:FadE#equation: [c] : atp + (8) coa + (7) fad + (7) h2o + hdca + (7) nad -- (8) accoa + amp + (7) fadh2 + (7) h + (7) nadh + ppigenes: Noneproteins: Noneconfidence_level: 0abbreviation: R_FAO2synonyms: _1locus: b3846#ABBREVIATION:fadB#ECNUMBERS:5.3.3.8,-!-,4.2.1.17,-!-,5.1.2.3,-!-,1.1.1.35#
- ATP + 8 CoA + 7 FAD + 7 H2O + Hexadecanoate (n-C16:0) + 7 NAD+ -> 8 Acetyl-CoA + AMP + 7 FADH2 + 7 H+ + 7 NADH + Diphosphate in the cytosol. Fatty acid oxidation (n-C16:0), no gene assigned.

Citric Acid Cyclegene_association: (b4151 and b4154 and b4153 and b4152)name: fumarate reductase#ABBREVIATION:Frd#equation: [c] : 2dmmql8 + fum -- 2dmmq8 + succgenes: Noneproteins: Noneec_number: 1.3.99.1confidence_level: 0abbreviation: R_FRD3synonyms: _0locus: b4154#ABBREVIATION:frdA#ECNUMBERS:1.3.99.1#
- 2-Demethylmenaquinol 8 + Fumarate -> 2-Demethylmenaquinone 8 + Succinate in the cytosol. fumarate reductase (EC 1.3.99.1), no gene assigned.

Alternate Carbon Metabolismgene_association: (b0221) and (b3846)name: acyl-coA dehydrogenase#ABBREVIATION:FadE#equation: [c] : btcoa + fad + h2o + nad -- aacoa + fadh2 + h + nadhgenes: Noneproteins: Noneconfidence_level: 4abbreviation: R_FAO4synonyms: _0locus: b3846#ABBREVIATION:fadB#ECNUMBERS:5.3.3.8,-!-,4.2.1.17,-!-,5.1.2.3,-!-,1.1.1.35#
- Butanoyl-CoA + FAD + H2O + NAD+ -> Acetoacetyl-CoA + FADH2 + H+ + NADH in the cytosol. fatty acid oxidation (Butanoyl-CoA ), no gene assigned.

Methionine Metabolismgene_association: (b3939)name: Cystathionine gamma-synthase#ABBREVIATION:MetB#equation: [c] : cys-L + suchms -- cyst-L + h + succgenes: Noneproteins: Noneec_number: 4.2.99.9confidence_level: 0abbreviation: R_SHSL1synonyms: _2locus: b3939#ABBREVIATION:metB#ECNUMBERS:2.5.1.48#
- L-Cysteine + O-Succinyl-L-homoserine -> L-Cystathionine + H+ + Succinate in the cytosol. O-succinylhomoserine lyase (L-cysteine) (EC 2.5.1.48), no gene assigned.

Alternate Carbon Metabolismgene_association: (b3416)name: amylomaltase#ABBREVIATION:MalQ#equation: [c] : malt + maltttr -- glc-D + maltptgenes: Noneproteins: Noneec_number: 2.4.1.25confidence_level: 4abbreviation: R_AMALT2synonyms: _0locus: b3416#ABBREVIATION:malQ#ECNUMBERS:2.4.1.25#
- Maltose + Maltotetraose -> D-Glucose + Maltopentaose in the cytosol. Amylomaltase (maltotetraose) (EC 2.4.1.25), no gene assigned.

Alternate Carbon Metabolismgene_association: (b3128)name: D-galactarate dehydratase#ABBREVIATION:GarD#equation: [c] : galct-D -- 5dh4dglc + h2ogenes: Noneproteins: Noneec_number: 4.2.1.42confidence_level: 4abbreviation: R_GALCTDsynonyms: _0locus: b3128#ABBREVIATION:garD#ECNUMBERS:4.2.1.42#
- D-Galactarate -> 5-Dehydro-4-deoxy-D-glucarate + H2O in the cytosol. galactarate dehydratase (EC 4.2.1.42), no gene assigned.

Cell Envelope Biosynthesisgene_association: (b0182)name: Lipid A disaccharide synthetase#ABBREVIATION:LpxB#equation: [c] : lipidX + u23ga -- h + lipidAds + udpgenes: Noneproteins: Noneec_number: 2.4.1.182confidence_level: 0abbreviation: R_LPADSSsynonyms: _0locus: b0182#ABBREVIATION:lpxB#ECNUMBERS:2.4.1.182#
- 2,3-Bis(3-hydroxytetradecanoyl)-beta-D-glucosaminyl 1-phosphate + UDP-2,3-bis(3-hydroxytetradecanoyl)glucosamine -> H+ + Lipid A Disaccharide + UDP in the cytosol. Lipid A disaccaride synthase (EC 2.4.1.182), no gene assigned.

Alternate Carbon Metabolismgene_association: (b3115)name: propionate kinase and acetate kinase II#ABBREVIATION:TdcD#equation: [c] : adp + ppap ltgenes: Noneproteins: Noneec_number: 2.7.2.1confidence_level: 4abbreviation: R_PPAKrsynonyms: _0locus: b3115#ABBREVIATION:tdcD#ECNUMBERS:2.7.2.1,-!-,2.7.2.-#
- ADP + Propanoyl phosphate <-> ATP + Propionate (n-C3:0) in the cytosol. Propionate kinase (EC 2.7.2.15), no gene assigned.

Arginine and Proline Metabolismgene_association: (b0120)name: S-adenosylmethionine decarboxylase#ABBREVIATION:SpeD#equation: [c] : amet + h ltgenes: Noneproteins: Noneec_number: 4.1.1.50confidence_level: 0abbreviation: R_ADMDCrsynonyms: _0locus: b0120#ABBREVIATION:speD#ECNUMBERS:4.1.1.50#
- S-Adenosyl-L-methionine + H+ <-> S-Adenosylmethioninamine + CO2 in the cytosol. Adenosylmethionine decarboxylase, no gene assigned.

Cofactor and Prosthetic Group Biosynthesisgene_association: (b0025)name: Flavokinase and FAD synthetase#ABBREVIATION:RibFec#equation: [c] : atp + ribflv -- adp + fmn + hgenes: Noneproteins: Noneec_number: 2.7.1.26confidence_level: 0abbreviation: R_RBFKsynonyms: _0locus: b0025#ABBREVIATION:ribF#ECNUMBERS:2.7.1.26,-!-,2.7.7.2#
- ATP + Riboflavin -> ADP + FMN + H+ in the cytosol. riboflavin kinase (EC 2.7.1.26), no gene assigned.

Cofactor and Prosthetic Group Biosynthesisgene_association: (b0142)name: _7,8-dihydro-6-hydroxymethylpterin-pyrophosphokinase#ABBREVIATION:FolK#equation: [c] : 6hmhpt + atp -- 6hmhptpp + amp + hgenes: Noneproteins: Noneconfidence_level: 0abbreviation: R_HPPK2synonyms: _1locus: b0142#ABBREVIATION:folK#ECNUMBERS:2.7.6.3#
- 6-hydroxymethyl dihydropterin + ATP -> 6-hydroxymethyl-dihydropterin pyrophosphate + AMP + H+ in the cytosol. _6-hydroxymethyl-dihydropterin pyrophosphokinase (EC 2.7.6.3), no gene assigned.

Glycine and Serine Metabolismgene_association: (b4388)name: Phosphoserine phosphatase#ABBREVIATION:SerB#equation: [c] : h2o + pser-L -- pi + ser-Lgenes: Noneproteins: Noneec_number: 3.1.3.3confidence_level: 0abbreviation: R_PSP_Lsynonyms: _0locus: b4388#ABBREVIATION:serB#ECNUMBERS:3.1.3.3#
- H2O + O-Phospho-L-serine -> Phosphate + L-Serine in the cytosol. phosphoserine phosphatase (L-serine) (EC 3.1.3.3), no gene assigned.

Cofactor and Prosthetic Group Biosynthesisgene_association: (b0778)name: Dethiobiotin synthase#ABBREVIATION:BioDec#equation: [c] : atp + co2 + dann ltgenes: Noneproteins: Noneec_number: 6.3.3.3confidence_level: 0abbreviation: R_DBTSrsynonyms: _0locus: b0778#ABBREVIATION:bioD#ECNUMBERS:6.3.3.3#
- ATP + CO2 + 7,8-Diaminononanoate <-> ADP + Dethiobiotin + 3 H+ + Phosphate in the cytosol. dethiobiotin synthase, no gene assigned.

Transport, Extracellulargene_association: (b2975) or (b3603)name: putative L-lactate permease, LctP family#ABBREVIATION:GlcA#equation: h[e] + lac-D[e] ltgenes: Noneproteins: Noneconfidence_level: 4abbreviation: R_D_LACt2synonyms: _0locus: b3603#ABBREVIATION:lldP#
- H+ [extraorganism] + D-Lactate [extraorganism] <-> H+ [cytosol] + D-Lactate [cytosol]. D-lactate transport via proton symport, no gene assigned.

Citric Acid Cyclegene_association: (b0728 and b0729)name: succinyl-CoA synthetase beta chain#ABBREVIATION:SucC#equation: [c] : atp + coa + succ ltgenes: Noneproteins: Noneec_number: 6.2.1.5confidence_level: 0abbreviation: R_SUCOASsynonyms: _0locus: b0729#ABBREVIATION:sucD#ECNUMBERS:6.2.1.5#
- ATP + CoA + Succinate <-> ADP + Phosphate + Succinyl-CoA in the cytosol. succinyl-CoA synthetase (ADP-forming) (EC 6.2.1.5), no gene assigned.

Arginine and Proline Metabolismgene_association: (b1584)name: spermidine N1-acetyltransferase#ABBREVIATION:SpeG#equation: [c] : accoa + spmd -- N1aspmd + coa + hgenes: Noneproteins: Noneec_number: 2.3.1.57confidence_level: 4abbreviation: R_SPMDAT1synonyms: _0locus: b1584#ABBREVIATION:speG#ECNUMBERS:2.3.1.57#
- Acetyl-CoA + Spermidine -> N1-Acetylspermidine + CoA + H+ in the cytosol. Spermidine acetyltransferase (EC 2.3.1.57), no gene assigned.

Arginine and Proline Metabolismgene_association: (b3960)name: argininosuccinate lyase#ABBREVIATION:ArgH#equation: [c] : argsuc ltgenes: Noneproteins: Noneec_number: 4.3.2.1confidence_level: 0abbreviation: R_ARGSLsynonyms: _0locus: b3960#ABBREVIATION:argH#ECNUMBERS:4.3.2.1#
- N(omega)-(L-Arginino)succinate <-> L-Arginine + Fumarate in the cytosol. argininosuccinate lyase (EC 4.3.2.1), no gene assigned.

Arginine and Proline Metabolismgene_association: (b1584)name: spermidine N1-acetyltransferase#ABBREVIATION:SpeG#equation: [c] : accoa + spmd -- coa + h + n8aspmdgenes: Noneproteins: Noneec_number: 2.3.1.57confidence_level: 4abbreviation: R_SPMDAT2synonyms: _0locus: b1584#ABBREVIATION:speG#ECNUMBERS:2.3.1.57#
- Acetyl-CoA + Spermidine -> CoA + H+ + N8-Acetylspermidine in the cytosol. Spermidine acetyltransferase (N8) (EC 2.3.1.57, 2.6.1.29), no gene assigned.

Anaplerotic reactionsgene_association: (b3403)name: phosphoenolpyruvate carboxykinase#ABBREVIATION:Pck#equation: [c] : atp + oaa -- adp + co2 + pepgenes: Noneproteins: Noneec_number: 4.1.1.49confidence_level: 0abbreviation: R_PPCKsynonyms: _0locus: b3403#ABBREVIATION:pck#ECNUMBERS:4.1.1.49#
- ATP + Oxaloacetate -> ADP + CO2 + Phosphoenolpyruvate in the cytosol. phosphoenolpyruvate carboxykinase (EC 4.1.1.49), no gene assigned.

Transport, Extracellularequation: co2[e] ltgenes: Noneproteins: Noneconfidence_level: 0abbreviation: R_CO2tsynonyms: _0gene_association: None
- CO2 [extraorganism] <-> CO2 [cytosol]. CO2 transporter via diffusion, no gene assigned.

Arginine and Proline Metabolismgene_association: (b0159)name: Methylthioadenosine nucleosidase#ABBREVIATION:Mtn#equation: [c] : 5mta + h2o -- 5mtr + adegenes: Noneproteins: Noneec_number: 3.2.2.16confidence_level: 4abbreviation: R_MTANsynonyms: _0locus: b0159#ABBREVIATION:pfs#ECNUMBERS:3.2.2.9,-!-,3.2.2.16#
- 5-Methylthioadenosine + H2O -> 5-Methylthio-D-ribose + Adenine in the cytosol. methylthioadenosine nucleosidase (EC 3.2.2.16, 3.2.2.9), no gene assigned.

Transport, Extracellulargene_association: (b3528)name: C4-dicarboxylate transporter#ABBREVIATION:DctA#equation: (2) h[e] + succ[e] -- (2) h[c] + succ[c]genes: Noneproteins: Noneconfidence_level: 4abbreviation: R_SUCCt2_2synonyms: _0locus: b3528#ABBREVIATION:dctA#
- 2 H+ [extraorganism] + Succinate [extraorganism] -> 2 H+ [cytosol] + Succinate [cytosol]. succinate transport via proton symport (2 H), no gene assigned.

Transport, Extracellulargene_association: (b4123) or (b4138)name: anaerobic C4-dicarboxylate transporter#ABBREVIATION:DcuB#equation: (3) h[e] + succ[e] -- (3) h[c] + succ[c]genes: Noneproteins: Noneconfidence_level: 4abbreviation: R_SUCCt2_3synonyms: _0locus: b4138#ABBREVIATION:dcuA#
- 3 H+ [extraorganism] + Succinate [extraorganism] -> 3 H+ [cytosol] + Succinate [cytosol]. Succintate transport via proton symport (3 H), no gene assigned.

Cofactor and Prosthetic Group Biosynthesisgene_association: (b3634)name: phosphopantetheine adenyltransferase#ABBREVIATION:CoaD#equation: [c] : atp + h + pan4p -- dpcoa + ppigenes: Noneproteins: Noneec_number: 2.7.7.3confidence_level: 0abbreviation: R_PTPATisynonyms: _0locus: b3634#ABBREVIATION:coaD#ECNUMBERS:2.7.7.3#
- ATP + H+ + Pantetheine 4'-phosphate -> Dephospho-CoA + Diphosphate in the cytosol. pantetheine-phosphate adenylyltransferase (EC 2.7.7.3), no gene assigned.

Transport, Extracellulargene_association: (b2975) or (b3603)name: putative L-lactate permease, LctP family#ABBREVIATION:GlcA#equation: h[e] + lac-L[e] ltgenes: Noneproteins: Noneconfidence_level: 4abbreviation: R_L_LACt2rsynonyms: _0locus: b3603#ABBREVIATION:lldP#
- H+ [extraorganism] + L-Lactate [extraorganism] <-> H+ [cytosol] + L-Lactate [cytosol]. L-lactate reversible transport via proton symport, no gene assigned.

Arginine and Proline Metabolismgene_association: (b1014)name: Proline dehydrogenase and Pyrroline-5-carboxylate dehydrogenase#ABBREVIATION:PutAec#equation: [c] : fad + pro-L -- 1pyr5c + fadh2 + hgenes: Noneproteins: Noneec_number: 1.5.99.8confidence_level: 0abbreviation: R_PROD2synonyms: _0locus: b1014#ABBREVIATION:putA#ECNUMBERS:1.5.99.8,-!-,1.5.1.12#
- FAD + L-Proline -> 1-Pyrroline-5-carboxylate + FADH2 + H+ in the cytosol. Proline dehydrogenase (EC 1.5.-.-, 1.5.99.8), no gene assigned.

Transport, Extracellulargene_association: (b0653) and (b0654) and (b0655) and (b0652)name: ABC, glutamate/aspartate transport (atp)#ABBREVIATION:GltL#equation: asp-L[e] + atp[c] + h2o[c] -- adp[c] + asp-L[c] + h[c] + pi[c]genes: Noneproteins: Noneconfidence_level: 0abbreviation: R_ASPabcsynonyms: _0locus: b0655#ABBREVIATION:gltI#
- L-Aspartate [extraorganism] + ATP [cytosol] + H2O [cytosol] -> ADP [cytosol] + L-Aspartate [cytosol] + H+ [cytosol] + Phosphate [cytosol]. L-aspartate transport via ABC system (EC 3.6.3.21), no gene assigned.

Transport, Extracellulargene_association: (b3258)name: SSS, sodium/pantothenate symporter#ABBREVIATION:PanF#equation: na1[e] + pnto-R[e] -- na1[c] + pnto-R[c]genes: Noneproteins: Noneconfidence_level: 0abbreviation: R_PNTOt4synonyms: _0locus: b3258#ABBREVIATION:panF#
- Sodium [extraorganism] + (R)-Pantothenate [extraorganism] -> Sodium [cytosol] + (R)-Pantothenate [cytosol]. Pantothenate sodium symporter, no gene assigned.

Cell Envelope Biosynthesisgene_association: (b3790)name: dTDP-4-amino-4,6-dideoxy-D-glucose acetyltransferase#ABBREVIATION:WecD#equation: [c] : accoa + dtdp4addg -- coa + dtdp4aaddg + hgenes: Noneproteins: Noneconfidence_level: 3abbreviation: R_TDPADGATsynonyms: _0locus: b3790#ABBREVIATION:rffC#
- Acetyl-CoA + dTDP-4-amino-4,6-dideoxy-D-galactose -> CoA + dTDP-4-acetamido-4,6-dideoxy-D-galactose + H+ in the cytosol. dTDP-4-amino-4,6-dideoxy-D-glucose acetyltransferase (EC 2.3.1.210), no gene assigned.

Putative Transportersgene_association: (b3654)name: putative puring/xanthine transport, NCS2#ABBREVIATION:YicE#equation: h[e] + xan[e] -- h[c] + xan[c]genes: Noneproteins: Noneconfidence_level: 0abbreviation: R_XANt2synonyms: _0locus: b3654#ABBREVIATION:yicE#
- H+ [extraorganism] + Xanthine [extraorganism] -> H+ [cytosol] + Xanthine [cytosol]. xanthine transport in via proton symport, no gene assigned.

Nucleotide Salvage Pathwaygene_association: (b1623)name: adenosine deaminase#ABBREVIATION:Add#equation: [c] : adn + h + h2o -- ins + nh4genes: Noneproteins: Noneec_number: 3.5.4.4confidence_level: 0abbreviation: R_ADAsynonyms: _0locus: b1623#ABBREVIATION:add#ECNUMBERS:3.5.4.4#
- Adenosine + H+ + H2O -> Inosine + Ammonium in the cytosol. Adenosine deaminase (EC 3.5.4.4), no gene assigned.

Cell Envelope Biosynthesisgene_association: (b3619)name: ADP-L-glycero-D-mannoheptose-6-epimerase#ABBREVIATION:RfaD#equation: [c] : adphep-DD -- adphep-LDgenes: Noneproteins: Noneec_number: 5.1.3.20confidence_level: 4abbreviation: R_AGMHEsynonyms: _0locus: b3619#ABBREVIATION:rfaD#ECNUMBERS:5.1.3.20#
- ADP-D-glycero-D-manno-heptose -> ADP-L-glycero-D-manno-heptose in the cytosol. ADP-D-glycero-D-manno-heptose epimerase (EC 5.1.3.20), no gene assigned.

Threonine and Lysine Metabolismgene_association: (b3940) or (b0002)name: Aspartate kinase I#ABBREVIATION:ThrA#equation: [c] : hom-L + nadp ltgenes: Noneproteins: Noneec_number: 1.1.1.3confidence_level: 0abbreviation: R_HSDysynonyms: _0locus: b3940#ABBREVIATION:metL#ECNUMBERS:2.7.2.4,-!-,1.1.1.3#
- L-Homoserine + NADP+ <-> L-Aspartate 4-semialdehyde + H+ + NADPH in the cytosol. homoserine dehydrogenase (NADPH) (EC 1.1.1.3), no gene assigned.

Cofactor and Prosthetic Group Biosynthesisgene_association: (b3368)name: siroheme synthase#ABBREVIATION:CysG#equation: [c] : dscl + nad -- h + nadh + sclgenes: Noneproteins: Noneconfidence_level: 0abbreviation: R_SHCHD2synonyms: _0locus: b3368#ABBREVIATION:cysG#ECNUMBERS:2.1.1.107,-!-,4.99.1.-,-!-,1.-#
- dihydrosirohydrochlorin + NAD+ -> H+ + NADH + sirohydrochlorin in the cytosol. sirohydrochlorin dehydrogenase (NAD) (EC 1.3.1.76), no gene assigned.

Nucleotide Salvage Pathwaygene_association: (b2883)name: guanine deaminase#ABBREVIATION:YgfP#equation: [c] : gua + h + h2o -- nh4 + xangenes: Noneproteins: Noneec_number: 3.5.4.3confidence_level: 4abbreviation: R_GUADsynonyms: _0locus: b2883#ABBREVIATION:guaD#ECNUMBERS:3.5.4.3#
- Guanine + H+ + H2O -> Ammonium + Xanthine in the cytosol. guanine deaminase (EC 3.5.4.3), no gene assigned.

Nucleotide Salvage Pathwaygene_association: (b3806)name: Adenylate cyclase#ABBREVIATION:CyaA#equation: [c] : atp -- camp + ppigenes: Noneproteins: Noneec_number: 4.6.1.1confidence_level: 0abbreviation: R_ADNCYCsynonyms: _3locus: b3806#ABBREVIATION:cyaA#ECNUMBERS:4.6.1.1#
- ATP -> cAMP + Diphosphate in the cytosol. adenylate cyclase (EC 4.6.1.1), no gene assigned.

Transport, Extracellulargene_association: (b2310) and (b2307) and (b2308) and (b2306)name: ABC, his and lys/arg/ornithine (membrane)#ABBREVIATION:HisQ#equation: atp[c] + h2o[c] + lys-L[e] -- adp[c] + h[c] + lys-L[c] + pi[c]genes: Noneproteins: Noneconfidence_level: 0abbreviation: R_LYSabcsynonyms: _0locus: b2310#ABBREVIATION:argT#
- ATP [cytosol] + H2O [cytosol] + L-Lysine [extraorganism] -> ADP [cytosol] + H+ [cytosol] + L-Lysine [cytosol] + Phosphate [cytosol]. L-lysine transport via ABC system (EC 3.6.3.21), no gene assigned.

Cofactor and Prosthetic Group Biosynthesisgene_association: (b2153)name: GTP cyclohydrolase I#ABBREVIATION:FolE#equation: [c] : gtp + h2o -- ahdt + forgenes: Noneproteins: Noneec_number: 3.5.4.16confidence_level: 0abbreviation: R_GTPCIsynonyms: _0locus: b2153#ABBREVIATION:folE#ECNUMBERS:3.5.4.16#
- GTP + H2O -> 2-Amino-4-hydroxy-6-(erythro-1,2,3-trihydroxypropyl)dihydropteridine triphosphate + Formate in the cytosol. GTP cyclohydrolase I (EC 3.5.4.16), no gene assigned.

Cell Envelope Biosynthesisequation: [c] : h2o + kdo8p -- kdo + pigenes: Noneproteins: Noneec_number: 3.1.3.45confidence_level: 0abbreviation: R_KDOPPsynonyms: _0gene_association: None
- H2O + 3-Deoxy-D-manno-octulosonate 8-phosphate -> 3-Deoxy-D-manno-2-octulosonate + Phosphate in the cytosol. _3-deoxy-manno-octulosonate-8-phosphatase (EC 3.1.3.45), no gene assigned.

Tyrosine, Tryptophan, and Phenylalanine Metabolismgene_association: (b1262)name: Phosphoribosyl anthranilate isomerase#ABBREVIATION:TrpCec#equation: [c] : pran -- 2cpr5pgenes: Noneproteins: Noneec_number: 5.3.1.24confidence_level: 0abbreviation: R_PRAIisynonyms: _0locus: b1262#ABBREVIATION:trpC#ECNUMBERS:5.3.1.24,-!-,4.1.1.48#
- N-(5-Phospho-D-ribosyl)anthranilate -> 1-(2-Carboxyphenylamino)-1-deoxy-D-ribulose 5-phosphate in the cytosol. phosphoribosylanthranilate isomerase (irreversible) (EC 5.3.1.24), no gene assigned.

Cell Envelope Biosynthesisgene_association: (b1215)name: _3-deoxy-d-manno-octulosonic acid 8-phosphate synthetase#ABBREVIATION:KdsA#equation: [c] : ara5p + h2o + pep -- kdo8p + pigenes: Noneproteins: Noneec_number: 4.1.2.16confidence_level: 0abbreviation: R_KDOPSsynonyms: _5locus: b1215#ABBREVIATION:kdsA#ECNUMBERS:2.5.1.55#
- D-Arabinose 5-phosphate + H2O + Phosphoenolpyruvate -> 3-Deoxy-D-manno-octulosonate 8-phosphate + Phosphate in the cytosol. _3-deoxy -D-manno-octulosonic -acid 8-phosphate synthase (EC 2.5.1.55), no gene assigned.

Cofactor and Prosthetic Group Biosynthesisequation: [c] : 4ppcys + h -- co2 + pan4pgenes: Noneproteins: Noneec_number: 4.1.1.36confidence_level: 0abbreviation: R_PPCDCsynonyms: _0gene_association: None
- N-((R)-4-Phosphopantothenoyl)-L-cysteine + H+ -> CO2 + Pantetheine 4'-phosphate in the cytosol. phosphopantothenoylcysteine decarboxylase (EC 4.1.1.36), no gene assigned.

Unassignedgene_association: (b1764)name: Selenophosphate synthetase#ABBREVIATION:SelD#equation: [c] : atp + h2o + seln -- amp + pi + selnpgenes: Noneproteins: Noneec_number: 2.7.9.3confidence_level: 4abbreviation: R_SELNPSsynonyms: _0locus: b1764#ABBREVIATION:selD#ECNUMBERS:2.7.9.3#
- ATP + H2O + Selenide -> AMP + Phosphate + Selenophosphate in the cytosol. Selenophosphate synthase (EC 2.7.9.3), no gene assigned.

Alternate Carbon Metabolismgene_association: (b3565)name: D-xylose isomerase#ABBREVIATION:XylA#equation: [c] : xyl-D ltgenes: Noneproteins: Noneec_number: 5.3.1.5confidence_level: 0abbreviation: R_XYLI1synonyms: _0locus: b3565#ABBREVIATION:xylA#ECNUMBERS:5.3.1.5#
- D-Xylose <-> D-Xylulose in the cytosol. xylose isomerase (EC 5.3.1.5), no gene assigned.

Nucleotide Salvage Pathwaygene_association: (b3831)name: uridine phosphorylase#ABBREVIATION:Udp#equation: [c] : pi + uri ltgenes: Noneproteins: Noneec_number: 2.4.2.2confidence_level: 0abbreviation: R_PYNP2rsynonyms: _0locus: b3831#ABBREVIATION:udp#ECNUMBERS:2.4.2.3#
- Phosphate + Uridine <-> alpha-D-Ribose 1-phosphate + Uracil in the cytosol. pyrimidine-nucleoside phosphorylase (uracil) (EC 2.4.2.2, 2.4.2.3), no gene assigned.

Alanine and Aspartate Metabolismgene_association: (b4139)name: Aspartate ammonia-lyase#ABBREVIATION:AspA#equation: [c] : asp-L -- fum + nh4genes: Noneproteins: Noneec_number: 4.3.1.1confidence_level: 0abbreviation: R_ASPTsynonyms: _0locus: b4139#ABBREVIATION:aspA#ECNUMBERS:4.3.1.1#
- L-Aspartate -> Fumarate + Ammonium in the cytosol. L-aspartase (EC 4.3.1.1), no gene assigned.

Cofactor and Prosthetic Group Biosynthesisgene_association: (b0109)name: quinolate phosphoribosyl transferase#ABBREVIATION:NadCec#equation: [c] : (2) h + prpp + quln -- co2 + nicrnt + ppigenes: Noneproteins: Noneec_number: 2.4.2.19confidence_level: 0abbreviation: R_NNDPRsynonyms: _0locus: b0109#ABBREVIATION:nadC#ECNUMBERS:2.4.2.19#
- 2 H+ + 5-Phospho-alpha-D-ribose 1-diphosphate + Quinolinate -> CO2 + Nicotinate D-ribonucleotide + Diphosphate in the cytosol. nicotinate-nucleotide diphosphorylase (carboxylating) (EC 2.4.2.19), no gene assigned.

Alternate Carbon Metabolismgene_association: (b3904)name: rhamnulokinase#ABBREVIATION:RhaB#equation: [c] : atp + rml -- adp + h + rml1pgenes: Noneproteins: Noneec_number: 2.7.1.5confidence_level: 0abbreviation: R_RMKsynonyms: _0locus: b3904#ABBREVIATION:rhaB#ECNUMBERS:2.7.1.5#
- ATP + L-Rhamnulose -> ADP + H+ + L-Rhamnulose 1-phosphate in the cytosol. rhamnulokinase (EC 2.7.1.5), no gene assigned.

Cofactor and Prosthetic Group Biosynthesisgene_association: (b0173)name: _1-deoxy-D-xylulose 5-phosphate reductoisomerase#ABBREVIATION:Dxr#equation: [c] : dxyl5p + h + nadph -- 2me4p + nadpgenes: Noneproteins: Noneconfidence_level: 0abbreviation: R_DXPRIisynonyms: _0locus: b0173#ABBREVIATION:dxr#ECNUMBERS:1.1.1.267#
- 1-deoxy-D-xylulose 5-phosphate + H+ + NADPH -> 2-C-methyl-D-erythritol 4-phosphate + NADP+ in the cytosol. _1-deoxy-D-xylulose reductoisomerase (EC 1.1.1.267), no gene assigned.

Alternate Carbon Metabolismgene_association: (b2979 and b2978)name: glycolate oxidase#ABBREVIATION:GlcDF#equation: [c] : 2dmmq8 + glyclt -- 2dmmql8 + glxgenes: Noneproteins: Noneconfidence_level: 0abbreviation: R_GLYCTO4synonyms: _0locus: b2979#ABBREVIATION:glcD#
- 2-Demethylmenaquinone 8 + Glycolate -> 2-Demethylmenaquinol 8 + Glyoxylate in the cytosol. Glycolate oxidase, no gene assigned.

Purine and Pyrimidine Biosynthesisgene_association: (b2500)name: phosphoribosylglycinamide formytransferase#ABBREVIATION:PurN#equation: [c] : 10fthf + gar ltgenes: Noneproteins: Noneec_number: 2.1.2.2confidence_level: 0abbreviation: R_GARFTsynonyms: _1locus: b2500#ABBREVIATION:purN#ECNUMBERS:2.1.2.2#
- 10-Formyltetrahydrofolate + N1-(5-Phospho-D-ribosyl)glycinamide <-> N2-Formyl-N1-(5-phospho-D-ribosyl)glycinamide + H+ + 5,6,7,8-Tetrahydrofolate in the cytosol. phosphoribosylglycinamide formyltransferase (EC 2.1.2.2), no gene assigned.

Alternate Carbon Metabolismgene_association: (b0508)name: hydroxypyruvate isomerase#ABBREVIATION:Hyi#equation: [c] : hpyr ltgenes: Noneproteins: Noneec_number: 5.3.1.22confidence_level: 4abbreviation: R_HPYRIsynonyms: _0locus: b0508#ABBREVIATION:hyi#ECNUMBERS:5.3.1.22#
- Hydroxypyruvate <-> 2-Hydroxy-3-oxopropanoate in the cytosol. hydroxypyruvate isomerase (EC 5.3.1.22), no gene assigned.

Histidine Metabolismgene_association: (b2026)name: Phosphoribosyl-ATP pyrophosphatase and -AMP cyclohydrolase#ABBREVIATION:HisI#equation: [c] : h2o + prbatp -- h + ppi + prbampgenes: Noneproteins: Noneec_number: 3.6.1.31confidence_level: 0abbreviation: R_PRATPPsynonyms: _0locus: b2026#ABBREVIATION:hisI#ECNUMBERS:3.5.4.19,-!-,3.6.1.31#
- H2O + 1-(5-Phosphoribosyl)-ATP -> H+ + Diphosphate + 1-(5-Phosphoribosyl)-AMP in the cytosol. phosphoribosyl-ATP pyrophosphatase (EC 3.6.1.31), no gene assigned.